A KEGG organism pathway
Organism: Treponema paraluiscuniculi L2 (Prokaryotes > Bacteria > Spirochaetota > Treponema)
Derived from the reference map by orthology, which does not show that the pathway is active here.
Only part of this genome's gene assignments is listed here.

## Reactions
  L-Glutamate <=> Ammonia + 2-Oxoglutarate. L-Glutamate + NADP+ + H2O <=> 2-Oxoglutarate + Ammonia + NADPH + H+ (R00248, EC 1.4.1.13). Catalysed by glutamate synthase (NADPH) small chain: gltD (TPLL2_0735).
  L-Glutamine + 2-Oxoglutarate => L-Glutamate. 2 L-Glutamate + NADP+ <=> L-Glutamine + 2-Oxoglutarate + NADPH + H+ (R00114, EC 1.4.1.13). Catalysed by glutamate synthase (NADPH) small chain: gltD.
  L-Glutamine => D-Glucosamine 6-phosphate. L-Glutamine + D-Fructose 6-phosphate <=> L-Glutamate + D-Glucosamine 6-phosphate (R00768, EC 2.6.1.16). Catalysed by glutamine---fructose-6-phosphate transaminase (isomerizing): glmS (TPLL2_0861).
  L-Aspartate <=> Oxaloacetate. L-Aspartate + 2-Oxoglutarate <=> Oxaloacetate + L-Glutamate (R00355, EC 2.6.1.1). Catalysed by aspartate aminotransferase: TPLL2_0223.
  L-Aspartate => L-Asparagine. ATP + L-Aspartate + Ammonia <=> AMP + Diphosphate + L-Asparagine (R00483, EC 6.3.1.1). Catalysed by aspartate--ammonia ligase: asnA (TPLL2_0556).

This pathway is Alanine, aspartate and glutamate metabolism - Treponema paraluiscuniculi L2.
KEGG pathway tpaa00250
Class: Metabolism > Amino acid metabolism
